One subsystem of Sphingomonas_sp_MAG_01_testmultiplegenomes (TheMEMOLab/SalmonMicrobialGenomeAtlas_SMGA), a genome-scale metabolic model of an organism or community that the file does not name: 32 reactions and 30 genes.
The model file names no subsystems; reactions are grouped by the subsystem or pathway that their identifiers have in BiGG, VMH, KEGG or MetaCyc, so a group may be only a fragment of its pathway.

reaction | equation | compartment | EC | gene rule | PMID
5 aminolevulinate hydro lyase adding 5 aminolevulinate and cyclizing porphobilinogen forming | 2 5-Amino-4-oxopentanoate → 2 H2O + H+ + Porphobilinogen | cytosol | 4.2.1.24 | Sphingomonas_sp._MAG_01__testmultiplegenomes.RAST.CDS.1404 | -
porphobilinogen 4 2 carboxyethyl 3 carboxymethylpyrrol 2 ylmethyltransferase hydrolysing | H2O + 4 Porphobilinogen → 4 Ammonium + Hydroxymethylbilane | cytosol | 2.5.1.61, 4.3.1.8 | Sphingomonas_sp._MAG_01__testmultiplegenomes.RAST.CDS.3056 | -
Hydroxymethylbilane hydro lyasecyclizing | Hydroxymethylbilane ⇌ H2O + Uroporphyrinogen III | cytosol | 4.2.1.75 | Sphingomonas_sp._MAG_01__testmultiplegenomes.RAST.CDS.3055 | -
Uroporphyrinogen III carboxy lyase | 4 H+ + Uroporphyrinogen III → 4 CO2 + Coproporphyrinogen III | cytosol | 4.1.1.37 | Sphingomonas_sp._MAG_01__testmultiplegenomes.RAST.CDS.2229 | -
Coproporphyrinogen oxygen oxidoreductasedecarboxylating | 2 H+ + O2 + Coproporphyrinogen III → 2 H2O + 2 CO2 + Protoporphyrinogen IX | cytosol | 1.3.3.3 | Sphingomonas_sp._MAG_01__testmultiplegenomes.RAST.CDS.1515 | -
FeII oxygen oxidoreductase | 4 H+ + O2 + 4 Fe2+ → 2 H2O + 4 Iron (Fe3+) | cytosol | 1.16.3.1 | Sphingomonas_sp._MAG_01__testmultiplegenomes.RAST.CDS.2334 | -
protoheme ferro lyase protoporphyrin forming | Fe2+ + Protoporphyrin ⇌ 2 H+ + Protoheme | cytosol | 4.99.1.1 | Sphingomonas_sp._MAG_01__testmultiplegenomes.RAST.CDS.3495 | -
ATP cobIalamin Co beta adenosyltransferase | ATP + Cob(I)alamin → Inorganic triphosphate + Adenosylcobalamin | cytosol | 2.5.1.17 | Sphingomonas_sp._MAG_01__testmultiplegenomes.RAST.CDS.815 or Sphingomonas_sp._MAG_01__testmultiplegenomes.RAST.CDS.2310 | -
R05223 | N1-(alpha-D-ribosyl)-5,6-dimethylbenzimidazole + Adenosine-GDP-cobinamide ⇌ H+ + GMP + Adenosylcobalamin | cytosol | 2.7.8.26 | Sphingomonas_sp._MAG_01__testmultiplegenomes.RAST.CDS.2533 | -
S Adenosyl L methionine uroporphyrin III C methyltransferase | NAD+ + Dihydrosirohydrochlorin → 2 H+ + NADH + Sirohydrochlorin | cytosol | 1.3.1.76 | unknown gene | -
S Adenosyl L methionine uroporphyrin III C methyltransferase | Fe2+ + Sirohydrochlorin → 2 H+ + Siroheme | cytosol | 4.99.1.4 | unknown gene | -
S adenosyl L methionine precorrin 4 C20 methyltransferase | S-Adenosyl-L-methionine + Dihydrosirohydrochlorin ⇌ H+ + S-Adenosyl-L-homocysteine + Precorrin 3 A | cytosol | 2.1.1.130 | Sphingomonas_sp._MAG_01__testmultiplegenomes.RAST.CDS.604 | -
S adenosyl L methionine precorrin 3B C17 methyltransferase | S-Adenosyl-L-methionine + Precorrin 3B ⇌ 2 H+ + S-Adenosyl-L-homocysteine + Precorrin 4 | cytosol | 2.1.1.131 | Sphingomonas_sp._MAG_01__testmultiplegenomes.RAST.CDS.603 | -
S adenosyl L methionine precorrin 4 C11 methyltransferase | S-Adenosyl-L-methionine + Precorrin 4 ⇌ H+ + S-Adenosyl-L-homocysteine + Precorrin 5 | cytosol | 2.1.1.133 | Sphingomonas_sp._MAG_01__testmultiplegenomes.RAST.CDS.6 | -
R05219 | H2O + S-Adenosyl-L-methionine + Precorrin 5 ⇌ 2 H+ + S-Adenosyl-L-homocysteine + Acetate + Precorrin 6A | cytosol | 2.1.1.152 | Sphingomonas_sp._MAG_01__testmultiplegenomes.RAST.CDS.137 | -
precorrin 3A NADH oxygen oxidoreductase 20 hydroxylating | 2 H+ + O2 + NADH + Precorrin 3 A → H2O + NAD+ + Precorrin 3B | cytosol | 1.14.13.83 | Sphingomonas_sp._MAG_01__testmultiplegenomes.RAST.CDS.606 | -
Nicotinate nucleotide dimethylbenzimidazole phospho D ribosyltransferase | Nicotinate D-ribonucleotide + 5,6-Dimethylbenzimidazole ⇌ H+ + Nicotinate + N1-(5-Phospho-alpha-D-ribosyl)-5,6-dimethylbenzimidazole | cytosol | 2.4.2.21 | Sphingomonas_sp._MAG_01__testmultiplegenomes.RAST.CDS.2532 or Sphingomonas_sp._MAG_01__testmultiplegenomes.RAST.CDS.235 | -
R04594 | H2O + N1-(5-Phospho-alpha-D-ribosyl)-5,6-dimethylbenzimidazole → Phosphate + N1-(alpha-D-ribosyl)-5,6-dimethylbenzimidazole | cytosol | 3.1.3.73 | Sphingomonas_sp._MAG_01__testmultiplegenomes.RAST.CDS.2534 | -
Uroporphyrinogen I carboxy lyase | 4 H+ + Uroporphyrinogen I(8-) → 4 CO2 + Coproporphyrinogen I | cytosol | 4.1.1.37 | Sphingomonas_sp._MAG_01__testmultiplegenomes.RAST.CDS.2229 | -
S Adenosyl L methionine 1 precorrin 6Y C5 15 methyltransferase C 12 decarboxylating | 2 S-Adenosyl-L-methionine + Precorrin 6B → 2 H+ + CO2 + 2 S-Adenosyl-L-homocysteine + Precorrin 8 | cytosol | 2.1.1.132 | Sphingomonas_sp._MAG_01__testmultiplegenomes.RAST.CDS.8 | -
Precorrin 8X 11 12 methylmutase | 3 H+ + Precorrin 8 ⇌ Hydrogenobyrinate | cytosol | 5.4.1.2, 5.4.99.61 | Sphingomonas_sp._MAG_01__testmultiplegenomes.RAST.CDS.605 | -
R05224 | 2 ATP + 2 H2O + 2 L-Glutamine + Hydrogenobyrinate → 2 H+ + 2 ADP + 2 Phosphate + 2 L-Glutamate + Hydrogenobyrinate a,c diamide | cytosol | 6.3.5.9 | Sphingomonas_sp._MAG_01__testmultiplegenomes.RAST.CDS.139 | -
hydrogenobyrinic acid a c diamide cobalt cobalt ligase ADP forming | ATP + H2O + Hydrogenobyrinate a,c diamide + Co2+ → 2 H+ + ADP + Phosphate + Cob(II)yrinate a,c diamide | cytosol | 6.6.1.2 | Sphingomonas_sp._MAG_01__testmultiplegenomes.RAST.CDS.1748 or (Sphingomonas_sp._MAG_01__testmultiplegenomes.RAST.CDS.1111 or Sphingomonas_sp._MAG_01__testmultiplegenomes.RAST.CDS.607) or Sphingomonas_sp._MAG_01__testmultiplegenomes.RAST.CDS.1751 | -
ATP cobIyrinic acid a c diamide Cobeta adenosyltransferase | ATP + H+ + Cob(I)yrinate a,c diamide → Inorganic triphosphate + Adenosyl cobyrinate diamide | cytosol | 2.5.1.17 | Sphingomonas_sp._MAG_01__testmultiplegenomes.RAST.CDS.815 or Sphingomonas_sp._MAG_01__testmultiplegenomes.RAST.CDS.2310 | -
R05225 | 4 ATP + 4 H2O + 4 L-Glutamine + Adenosyl cobyrinate diamide → 4 H+ + 4 ADP + 4 Phosphate + 4 L-Glutamate + Adenosyl-cobyric acid | cytosol | 6.3.5.10 | Sphingomonas_sp._MAG_01__testmultiplegenomes.RAST.CDS.234 or Sphingomonas_sp._MAG_01__testmultiplegenomes.RAST.CDS.2531 | -
adenosylcobyric acid R 1 aminopropan 2 yl phosphate ligase | ATP + Adenosyl-cobyric acid + D-1-Aminopropan-2-ol O-phosphate → H+ + ADP + Phosphate + Adenosyl cobinamide phosphate | cytosol | 6.3.1.10 | Sphingomonas_sp._MAG_01__testmultiplegenomes.RAST.CDS.2306 | -
R05222 | GTP + Adenosyl cobinamide phosphate → H+ + Diphosphate + Adenosine-GDP-cobinamide | cytosol | 2.7.7.62 | Sphingomonas_sp._MAG_01__testmultiplegenomes.RAST.CDS.82 | -
adenosylcobyric acid R 1 aminopropan 2 ol ligase ADP forming | ATP + Adenosyl-cobyric acid + 1-Aminopropan-2-ol → H+ + ADP + Phosphate + Adenosyl cobinamide | cytosol | 6.3.1.10 | Sphingomonas_sp._MAG_01__testmultiplegenomes.RAST.CDS.2306 | -
R05221 | ATP + Adenosyl cobinamide → H+ + ADP + Adenosyl cobinamide phosphate | cytosol | 2.7.1.156 | Sphingomonas_sp._MAG_01__testmultiplegenomes.RAST.CDS.82 | -
R06558 | GTP + Adenosyl cobinamide → H+ + GDP + Adenosyl cobinamide phosphate | cytosol | 2.7.1.156 | Sphingomonas_sp._MAG_01__testmultiplegenomes.RAST.CDS.82 | -
L threonine O 3 phosphate carboxy lyase | H+ + L-Threonine O-3-phosphate → CO2 + D-1-Aminopropan-2-ol O-phosphate | cytosol | 4.1.1.81 | Sphingomonas_sp._MAG_01__testmultiplegenomes.RAST.CDS.2311 | -
ATP cobinamide Cobeta adenosyltransferase | ATP + H+ + Cobinamide → Inorganic triphosphate + Adenosyl cobinamide | cytosol | 2.5.1.17 | Sphingomonas_sp._MAG_01__testmultiplegenomes.RAST.CDS.815 or Sphingomonas_sp._MAG_01__testmultiplegenomes.RAST.CDS.2310 or Sphingomonas_sp._MAG_01__testmultiplegenomes.RAST.CDS.2310 | -

Subsystem: Porphyrin and chlorophyll metabolism